Glycolysis / Gluconeogenesis in an organism or community that the file does not name
Subsystem of SRR9220659.asm1 (Gibbons-Lab/2021_microbiome_course_data), a genome-scale metabolic model of an organism or community that the file does not name. It holds 32 reactions and 60 genes.
The model file names no subsystems; reactions are grouped by the subsystem or pathway that their identifiers have in BiGG, VMH, KEGG or MetaCyc, so a group may be only a fragment of its pathway.

1. 6-phospho-beta-glucosidase (6PHBG), EC 3.2.1.86
   H2O + Salicin 6-phosphate ⇌ 2-(Hydroxymethyl)phenol + D-Glucose 6-phosphate  (cytosol)
   Genes: k141_172_84

2. Glucose-6-phosphate phosphatase (G6PP), EC 3.1.3.58, 3.1.3.9
   D-Glucose 6-phosphate + H2O → D-Glucose + Phosphate  (cytosol)
   Genes: k141_155_90 or k141_213_21 or k141_63_23

3. GalMr_2
   Alpha D-glucose ⇌ D-Glucose  (cytosol)

4. Hexokinase (D-glucose:ATP) (HEX1), EC 2.7.1.1, 2.7.1.2
   ATP + D-Glucose → ADP + D-Glucose 6-phosphate + H+  (cytosol)
   Genes: k141_111_199 or k141_155_9 or k141_53_24

5. Glucose-6-phosphate isomerase (PGI), EC 5.3.1.9
   D-Glucose 6-phosphate ⇌ D-Fructose 6-phosphate  (cytosol)
   Genes: k141_133_21 or k141_50_48

6. Fructose 6-phosphate aldolase (F6PA), EC 4.1.2
   D-Fructose 6-phosphate ⇌ Dihydroxyacetone + Glyceraldehyde 3-phosphate  (cytosol)
   Genes: k141_213_24 or k141_89_117

7. Fructose-bisphosphate aldolase (FBA), EC 4.1.2.13
   D-Fructose 1,6-bisphosphate ⇌ Dihydroxyacetone phosphate + Glyceraldehyde 3-phosphate  (cytosol)
   Genes: k141_111_124 or k141_172_58 or k141_193_161 or k141_38_27 or k141_38_28

8. Triose-phosphate isomerase (TPI), EC 5.3.1.1
   Dihydroxyacetone phosphate ⇌ Glyceraldehyde 3-phosphate  (cytosol)
   Genes: k141_172_57 or k141_89_86

9. Glyceraldehyde-3-phosphate dehydrogenase (GAPD), EC 1.2.1.12, 1.2.1.59
   Glyceraldehyde 3-phosphate + Nicotinamide adenine dinucleotide + Phosphate ⇌ 3-Phospho-D-glyceroyl phosphate + H+ + Nicotinamide adenine dinucleotide - reduced  (cytosol)
   Genes: k141_172_56 or k141_193_167 or k141_25_108

10. Glyceraldehyde-3-phosphate dehydrogenase (NAD(P)+) (phosphorylating) (GAPDi_nadp), EC 1.2.1.13, 1.2.1.59
   3-Phospho-D-glyceroyl phosphate + H+ + Nicotinamide adenine dinucleotide phosphate - reduced → Glyceraldehyde 3-phosphate + Nicotinamide adenine dinucleotide phosphate + Phosphate  (cytosol)
   Genes: k141_172_56 or k141_25_108

11. GD3P2
   Glyceraldehyde 3-phosphate + H2O + Nicotinamide adenine dinucleotide phosphate → 3-Phospho-D-glycerate + 2 H+ + Nicotinamide adenine dinucleotide phosphate - reduced  (cytosol)
   Genes: k141_138_54

12. Phosphoglycerate kinase (PGK), EC 2.7.2.3
   3-Phospho-D-glycerate + ATP ⇌ 3-Phospho-D-glyceroyl phosphate + ADP  (cytosol)
   Genes: k141_172_57

13. Phosphoglycerate mutase (PGM), EC 5.4.2.1, 5.4.2.11, 5.4.2.12
   D-Glycerate 2-phosphate ⇌ 3-Phospho-D-glycerate  (cytosol)
   Genes: k141_30_51 or k141_50_161 or k141_92_42

14. Glucose 6 phosphate isomerase (G6PI3), EC 5.3.1.9
   Beta D glucose 6 phosphate ⇌ D-Fructose 6-phosphate  (cytosol)
   Genes: k141_133_21

15. Phosphofructokinase (PFK), EC 2.7.1.11
   ATP + D-Fructose 6-phosphate → ADP + D-Fructose 1,6-bisphosphate + H+  (cytosol)
   Genes: k141_193_112 or k141_89_83 or (k141_193_112 and k141_89_83)

16. Fructose-bisphosphatase (FBP), EC 3.1.3.11
   D-Fructose 1,6-bisphosphate + H2O → D-Fructose 6-phosphate + Phosphate  (cytosol)
   Genes: k141_116_33 or k141_172_48 or k141_178_41 or k141_178_54 or k141_1_85 or k141_89_92

17. Glucose-6-phosphateisomerase,glycosome (PGI1c)
   Alpha-D-glucose 6 phosphate ⇌ D-Fructose 6-phosphate  (cytosol)
   Genes: k141_133_21

18. Alcohol dehydrogenase (ethanol, NADP) (ALCD2y), EC 1.1.1.1, 1.1.1.184, 1.1.1.2, 1.1.1.21, 1.1.1.71
   Ethanol + Nicotinamide adenine dinucleotide phosphate ⇌ Acetaldehyde + H+ + Nicotinamide adenine dinucleotide phosphate - reduced  (cytosol)
   Genes: k141_111_7 or k141_1_97 or k141_22_16 or k141_87_179

19. Enolase (ENO), EC 4.2.1.11
   D-Glycerate 2-phosphate ⇌ H2O + Phosphoenolpyruvate  (cytosol)
   Genes: k141_172_217

20. Pyruvate kinase (PYK), EC 2.7.1.40
   ADP + H+ + Phosphoenolpyruvate → ATP + Pyruvate  (cytosol)
   Genes: k141_139_1 or k141_193_246 or k141_193_65

21. L-lactate dehydrogenase (LDH_L), EC 1.1.1.27
   L-Lactate + Nicotinamide adenine dinucleotide ⇌ H+ + Nicotinamide adenine dinucleotide - reduced + Pyruvate  (cytosol)
   Genes: k141_111_213 or k141_80_3

22. Pyruvate dehydrogenase (PDH), EC 1.2.1.51, 1.2.4.1, 1.8.1.4, 2.3.1.12
   Coenzyme A + Nicotinamide adenine dinucleotide + Pyruvate → Acetyl-CoA + CO2 + Nicotinamide adenine dinucleotide - reduced  (cytosol)
   Genes: k141_50_279 or (k141_50_277 and k141_98_26) or (k141_50_278 and k141_50_279) or (k141_50_278 and k141_87_203) or (k141_50_277 and k141_50_278 and k141_50_279) or (k141_50_277 and k141_87_203 and k141_98_26)

23. Pyruvate-ferredoxin oxidoreductase (POR_syn), EC 1.2.7.1, 1.2.7.11
   Coenzyme A + 2 Oxidized ferredoxin + Pyruvate → Acetyl-CoA + CO2 + 2 Reduced ferredoxin + H+  (cytosol)
   Genes: k141_25_87

24. Phosphoenolpyruvate synthase (PPS), EC 2.7.9.2
   ATP + H2O + Pyruvate → AMP + 2 H+ + Phosphoenolpyruvate + Phosphate  (cytosol)
   Genes: k141_193_92

25. Glucose-1-phosphatase (G1PP), EC 3.1.3.10
   D-Glucose 1-phosphate + H2O → D-Glucose + Phosphate  (cytosol)
   Genes: k141_116_33 or k141_155_90 or k141_89_14

26. Glucose-1-phosphatase (G1PPpp), EC 3.1.3.10
   D-Glucose 1-phosphate + H2O → D-Glucose + Phosphate  (periplasm)
   Genes: k141_151_74 or k141_87_130

27. Glycine-cleavage complex (GCCc), EC 1.8.1.4
   Dihydrolipolprotein H2S2X + Nicotinamide adenine dinucleotide → H+ + Lipoylprotein S2X + Nicotinamide adenine dinucleotide - reduced  (cytosol)
   Genes: k141_50_279 or k141_87_203 or (k141_50_279 and k141_87_203) or (k141_172_82 and k141_172_83 and k141_50_279)

28. Glucose-1-phosphate adenylyltransferase (GLGC), EC 2.7.7.27
   ATP + D-Glucose 1-phosphate + H+ → ADPglucose + Diphosphate  (cytosol)
   Genes: k141_35_1 or k141_43_121

29. Glucokinase/hexokinase (glc-A) (GLUKA_1)
   ATP + Alpha D-glucose → ADP + Alpha-D-glucose 6 phosphate + H+  (cytosol)
   Genes: k141_53_24

30. Phosphoenolpyruvate carboxykinase (GTP) (PEPCK_re), EC 4.1.1.32
   GTP + Oxaloacetate → CO2 + GDP + Phosphoenolpyruvate  (cytosol)
   Genes: k141_43_154

31. 1,4-alpha-glucan branching enzyme (glycogen -> bglycogen) (GLBRAN2), EC 2.4.1.18
   Glycogen C6H10O5 → Branching glycogen  (cytosol)
   Genes: k141_43_119

32. Glycogen debranching enzyme (bglycogen -> glycogen) (GLDBRAN2), EC 2.4.1.18
   Branching glycogen → Glycogen C6H10O5  (cytosol)
   Genes: k141_43_120